Cell wall biosynthesis in Lactobacillus reuteri ERR2221204
Subsystem of AGORA2 Lactobacillus reuteri ERR2221204, a genome-scale metabolic model of Lactobacillus reuteri ERR2221204, version 2.01. It holds 47 reactions and 22 genes.
Reactions are grouped by the subsystem they have in other AGORA2 strains.

1. CDP-glycerol polyglycerophosphate glycerophosphotransferase (CDPGLYCGPT)
   N-Acetyl-beta-D-mannosaminyl-1,4-N-acetyl-D- glucosaminyldiphosphoundecaprenol + 45 CDPglycerol ⇌ 45 CMP + 45 H+ + Prenol-45n teichoic acid  (cytoplasm)

2. D-alanine-polyphosphoribitol ligase (ALAPGPL)
   45 D-alanine + 45 ATP + Prenol-45n teichoic acid → 45 AMP + 45 H2O + 45 Diphosphate + Prenol-45n teichoic acid-alanine substituted  (cytoplasm)
   Genes: ERR2221204.contigs.RAST.CDS.258 and ERR2221204.contigs.RAST.CDS.260 and ERR2221204.contigs.RAST.CDS.259 and ERR2221204.contigs.RAST.CDS.261

3. Teichoic acid D-alanine substituted export (TECAAE)
   Peptidoglycan polymer (n-1 subunits) + Prenol-45n teichoic acid-alanine substituted ⇌ glycerol teichoic acid (n=45), linked, D-ala substituted + Undecaprenyl phosphate  (cytoplasm)

4. UDP-N-acetylglucosamine:undecaprenylphosphate N-acetylglucosamine -1-phosphate transferase (ACGAMT), EC 2.7.8.33
   UDP-N-acetyl-alpha-D-glucosamine(2-) + Undecaprenyl phosphate → UMP + Undecaprenyl diphospho N-acetyl-glucosamine  (cytoplasm)

5. Minor teichoic acid synthesis (n=30) (TECA4S)
   H2O + 30 UDP-N-acetyl-D-galactosamine(2-) + 30 UDPglucose ⇌ minor teichoic acid (acetylgalactosamine glucose phosphate, n=30) + 30 UDP + 30 UMP  (cytoplasm)

6. phospho-N-acetylmuramoyl-pentapeptide-transferase (gamma-glutamate) (PAPPT2), EC 2.7.8.13
   UDP-N-acetylmuramoyl-L-alanyl-gamma-D-glutamyl-L-lysyl-D-alanyl-D-alanine + Undecaprenyl phosphate → Undecaprenyl-diphospho-N-acetylmuramoyl-L-alanyl-gamma-D-glutamyl-L-lysyl-D-alanyl-D-alanine + UMP  (cytoplasm)
   Genes: ERR2221204.contigs.RAST.CDS.522

7. UDP-N-acetylglucosamine-N-acetylmuramyl-(pentapeptide)pyrophosphoryl-undecaprenol N-acetylglucosamine transferase (UAGPT2), EC 2.4.1.227
   Undecaprenyl-diphospho-N-acetylmuramoyl-L-alanyl-gamma-D-glutamyl-L-lysyl-D-alanyl-D-alanine + UDP-N-acetyl-alpha-D-glucosamine(2-) → H+ + Undecaprenyl-diphospho-N-acetylmuramoyl-(N-acetylglucosamine)-L-alanyl-gamma-D-glutamyl-L-lysyl-D-alanyl-D-alanine + UDP  (cytoplasm)
   Genes: ERR2221204.contigs.RAST.CDS.520

8. glutamine synthetase (uaaGgla) (GLNSP2), EC 6.3.1.2
   ATP + Ammonium + Undecaprenyl-diphospho-N-acetylmuramoyl-(N-acetylglucosamine)-L-alanyl-gamma-D-glutamyl-L-lysyl-D-alanyl-D-alanine → ADP + H+ + phosphate + Undecaprenyl-diphospho-N-acetylmuramoyl-(N-acetylglucosamine)-L-alanyl-D-isoglutaminyl-L-lysyl-D-alanyl-D-alanine  (cytoplasm)
   Genes: ERR2221204.contigs.RAST.CDS.189

9. phospho-N-acetylmuramoyl-pentapeptide-transferase (meso-2,6-diaminopimelate) (PAPPT3), EC 2.7.8.13
   Undecaprenyl phosphate + UDP-N-acetylmuramoyl-L-alanyl-D-glutamyl-meso-2,6-diaminopimeloyl-D-alanyl-D-alanine → Undecaprenyl-diphospho-N-acetylmuramoyl-L-alanyl-D-glutamyl-meso-2,6-diaminopimeloyl-D-alanyl-D-alanine + UMP  (cytoplasm)
   Genes: ERR2221204.contigs.RAST.CDS.522

10. UDP-N-acetylglucosamine-N-acetylmuramyl-(pentapeptide)pyrophosphoryl-undecaprenol N-acetylglucosamine transferase (UAGPT3), EC 2.4.1.227
   UDP-N-acetyl-alpha-D-glucosamine(2-) + Undecaprenyl-diphospho-N-acetylmuramoyl-L-alanyl-D-glutamyl-meso-2,6-diaminopimeloyl-D-alanyl-D-alanine → H+ + Undecaprenyl-diphospho-N-acetylmuramoyl-(N-acetylglucosamine)-L-ala-D-glu-meso-2,6-diaminopimeloyl-D-ala-D-ala + UDP  (cytoplasm)
   Genes: ERR2221204.contigs.RAST.CDS.520

11. glutamine synthetase (uaagmda) (GLNSP3), EC 6.3.1.2
   ATP + Ammonium + Undecaprenyl-diphospho-N-acetylmuramoyl-(N-acetylglucosamine)-L-ala-D-glu-meso-2,6-diaminopimeloyl-D-ala-D-ala → ADP + H+ + phosphate + Undecaprenyl-diphospho-N-acetylmuramoyl-(N-acetylglucosamine)-L-alanyl-D-glutaminyl-meso-2,6-diaminopimeloyl-D-alanyl-D-alanine  (cytoplasm)
   Genes: ERR2221204.contigs.RAST.CDS.189

12. Peptidoglycan subunit synthesis (PEPGLY)
   Peptidoglycan polymer (n-1 subunits) + H+ + Undecaprenyl-diphospho-N-acetylmuramoyl-(N-acetylglucosamine)-L-ala-D-glu-meso-2,6-diaminopimeloyl-D-ala-D-ala → Peptidoglycan polymer (n subunits) + CO2 + Undecaprenyl diphosphate  (cytoplasm)
   Genes: ERR2221204.contigs.RAST.CDS.135 or ERR2221204.contigs.RAST.CDS.694

13. undecaprenyl-diphosphatase (UDCPDP), EC 3.6.1.27
   H2O + Undecaprenyl diphosphate → H+ + phosphate + Undecaprenyl phosphate  (cytoplasm)

14. Teichoic acid glucose substituted export (TECAGE)
   Peptidoglycan polymer (n-1 subunits) + Prenol-45n teichoic acid-glucose substituted ⇌ glycerol teichoic acid (n=45), linked, glucose substituted + Undecaprenyl phosphate  (cytoplasm)

15. Teichoic acid unsubstituted export (TECAUE)
   Peptidoglycan polymer (n-1 subunits) + Prenol-45n teichoic acid ⇌ glycerol teichoic acid (n=45), linked, unsubstituted + Undecaprenyl phosphate  (cytoplasm)

16. Polyglycerol-phosphate alpha-glucosyltransferase (PGPGT)
   Prenol-45n teichoic acid + 45 UDPglucose ⇌ 45 H+ + Prenol-45n teichoic acid-glucose substituted + 45 UDP  (cytoplasm)
   Genes: ERR2221204.contigs.RAST.CDS.1566 or ERR2221204.contigs.RAST.CDS.580 or ERR2221204.contigs.RAST.CDS.1567

17. glucosamine-1-phosphate N-acetyltransferase (G1PACT), EC 2.3.1.157
   Acetyl-CoA + D-Glucosamine 1-phosphate → N-Acetyl-D-glucosamine 1-phosphate + CoA + H+  (cytoplasm)
   Genes: ERR2221204.contigs.RAST.CDS.1203 and ERR2221204.contigs.RAST.CDS.1203

18. glutamine synthetase (uaaAgld) (GLNSP1), EC 6.3.1.2
   ATP + Ammonium + Undecaprenyl-diphospho-N-acetylmuramoyl-(N-acetylglucosamine)-L-alanyl-D-glutamyl-L-lysyl-D-alanyl-D-alanine → ADP + H+ + phosphate + Undecaprenyl-diphospho-N-acetylmuramoyl-(N-acetylglucosamine)-L-alanyl-D-glutaminyl-L-lysyl-D-alanyl-D-alanine  (cytoplasm)
   Genes: ERR2221204.contigs.RAST.CDS.189

19. Hexadecanoyl(palmitoyl)-glycerol-3-phosphate O-acyltransferase (HDG3PACT)
   Glycerol 3-phosphate + fa6coa,Iso-C16:0 CoA Isohexadecanoyl-CoA ⇌ 1-hexadecanoyl-sn-glycerol 3-phosphate + CoA  (cytoplasm)
   Genes: ERR2221204.contigs.RAST.CDS.1722 and ERR2221204.contigs.RAST.CDS.1472

20. phosphoglucosamine mutase (PGAMT), EC 5.4.2.10
   D-Glucosamine 1-phosphate ⇌ D-Glucosamine 6-phosphate  (cytoplasm)
   Genes: ERR2221204.contigs.RAST.CDS.1366 or ERR2221204.contigs.RAST.CDS.1240

21. Stearoyl-glycerol-3-phosphate O-acyltransferase (SGAT)
   Glycerol 3-phosphate + Stearoyl-CoA (n-C18:0CoA) → 1-octadecanoyl-sn-glycerol 3-phosphate + CoA  (cytoplasm)
   Genes: ERR2221204.contigs.RAST.CDS.1722 and ERR2221204.contigs.RAST.CDS.1472

22. Tetradecanoyl-CoA(myristoyl)-glycerol-3-phosphate O-acyltransferase (TDG3PACT)
   Glycerol 3-phosphate + Tetradecanoyl-CoA (n-C14:0CoA) ⇌ 1-tetradecanoyl-sn-glycerol 3-phosphate + CoA  (cytoplasm)
   Genes: ERR2221204.contigs.RAST.CDS.1722 and ERR2221204.contigs.RAST.CDS.1472

23. DTDP-4-Dehydrorhamnose 3, 5-Epimerase (TDPDRE), EC 5.1.3.13
   dTDP-4-dehydro-6-deoxy-alpha-D-glucose(2-) → dTDP-4-dehydro-6-deoxy-L-mannose(2-)  (cytoplasm)
   Genes: ERR2221204.contigs.RAST.CDS.151

24. Myristoyl-lipoteichoic acid synthesis n=24 linked glucose substituted (TECA2S140)
   Myristoyllipoteichoic acid (n=24), linked, unsubstituted + 24 UDPglucose ⇌ 24 H+ + Myristoyllipoteichoic acid (n=24), linked, glucose substituted + 24 UDP  (cytoplasm)
   Genes: ERR2221204.contigs.RAST.CDS.1567 or ERR2221204.contigs.RAST.CDS.1566 or ERR2221204.contigs.RAST.CDS.580

25. Palmitoyl-lipoteichoic acid synthesis n=24 linked glucose substituted (TECA2S160)
   Palmitoyllipoteichoic acid (n=24), linked, unsubstituted + 24 UDPglucose ⇌ 24 H+ + Palmitoyllipoteichoic acid (n=24), linked, glucose substituted + 24 UDP  (cytoplasm)
   Genes: ERR2221204.contigs.RAST.CDS.580 or ERR2221204.contigs.RAST.CDS.1566 or ERR2221204.contigs.RAST.CDS.1567

26. Stearoyl-lipoteichoic acsd synthesis n=24 linked glucose substituted (TECA2S180)
   Stearoyllipoteichoic acid (n=24), linked, unsubstituted + 24 UDPglucose ⇌ 24 H+ + Stearoyllipoteichoic acid (n=24), linked, glucose substituted + 24 UDP  (cytoplasm)
   Genes: ERR2221204.contigs.RAST.CDS.1566 or ERR2221204.contigs.RAST.CDS.580 or ERR2221204.contigs.RAST.CDS.1567

27. Anteisopentadecanoyl-lipoteichoic acid synthesis n=24 linked glucose substituted (TECA2SAI15)
   Anteisopentadecanoyllipoteichoic acid (n=24), linked, unsubstituted + 24 UDPglucose ⇌ Anteisopentadecanoyllipoteichoic acid (n=24), linked, glucose substituted + 24 H+ + 24 UDP  (cytoplasm)
   Genes: ERR2221204.contigs.RAST.CDS.1566 or ERR2221204.contigs.RAST.CDS.580 or ERR2221204.contigs.RAST.CDS.1567

28. Anteisoheptadecanoyl-lipoteichoic acid synthesis n=24 linked glucose substituted (TECA2SAI17)
   Anteisoheptadecanoyllipoteichoic acid (n=24), linked, unsubstituted + 24 UDPglucose ⇌ Anteisoheptadecanoyllipoteichoic acid (n=24), linked, glucose substituted + 24 H+ + 24 UDP  (cytoplasm)
   Genes: ERR2221204.contigs.RAST.CDS.580 or ERR2221204.contigs.RAST.CDS.1566 or ERR2221204.contigs.RAST.CDS.1567

29. Isotetradecanoyl-lipoteichoic acid synthesis n=24 linked glucose substituted (TECA2SI14)
   Isotetradecanoyllipoteichoic acid (n=24), linked, unsubstituted + 24 UDPglucose ⇌ 24 H+ + Isotetradecanoyllipoteichoic acid (n=24), linked, glucose substituted + 24 UDP  (cytoplasm)
   Genes: ERR2221204.contigs.RAST.CDS.1566 or ERR2221204.contigs.RAST.CDS.580 or ERR2221204.contigs.RAST.CDS.1567

30. Isopentadecanoyl-lipoteichoic acid synthesis n=24 linked glucose substituted (TECA2SI15)
   Isopentadecanoyllipoteichoic acid (n=24), linked, unsubstituted + 24 UDPglucose ⇌ 24 H+ + Isopentadecanoyllipoteichoic acid (n=24), linked, glucose substituted + 24 UDP  (cytoplasm)
   Genes: ERR2221204.contigs.RAST.CDS.1566 or ERR2221204.contigs.RAST.CDS.580 or ERR2221204.contigs.RAST.CDS.1567

31. Isohexadecanoyl-lipoteichoic acid synthesis n=24 linked glucose substituted (TECA2SI16)
   Isohexadecanoyllipoteichoic acid (n=24), linked, unsubstituted + 24 UDPglucose ⇌ 24 H+ + Isohexadecanoyllipoteichoic acid (n=24), linked, glucose substituted + 24 UDP  (cytoplasm)
   Genes: ERR2221204.contigs.RAST.CDS.1566 or ERR2221204.contigs.RAST.CDS.580 or ERR2221204.contigs.RAST.CDS.1567

32. Isoheptadecanoyl-lipoteichoic acid synthesis n=24 linked glucose substituted (TECA2SI17)
   Isoheptadecanoyllipoteichoic acid (n=24), linked, unsubstituted + 24 UDPglucose ⇌ 24 H+ + Isoheptadecanoyllipoteichoic acid (n=24), linked, glucose substituted + 24 UDP  (cytoplasm)
   Genes: ERR2221204.contigs.RAST.CDS.580 or ERR2221204.contigs.RAST.CDS.1566 or ERR2221204.contigs.RAST.CDS.1567

33. Myristoyl-lipoteichoic acid synthesis n=24 unlinked D-alanine substituted (TECA3S140)
   24 D-alanine + 24 ATP + Myristoyllipoteichoic acid (n=24), linked, unsubstituted → 24 AMP + 24 H2O + Myristoyllipoteichoic acid (n=24), linked, D-alanine substituted + 24 Diphosphate  (cytoplasm)
   Genes: ERR2221204.contigs.RAST.CDS.261

34. Palmitoyl-lipoteichoic acid synthesis n=24 unlinked D-alanine substituted (TECA3S160)
   24 D-alanine + 24 ATP + Palmitoyllipoteichoic acid (n=24), linked, unsubstituted → 24 AMP + 24 H2O + Palmitoyllipoteichoic acid (n=24), linked, D-alanine substituted + 24 Diphosphate  (cytoplasm)
   Genes: ERR2221204.contigs.RAST.CDS.261

35. Stearoyl-lipoteichoic acid synthesis n=24 unlinked D-alanine substituted (TECA3S180)
   24 D-alanine + 24 ATP + Stearoyllipoteichoic acid (n=24), linked, unsubstituted → 24 AMP + 24 H2O + 24 Diphosphate + Stearoyllipoteichoic acid (n=24), linked, D-alanine substituted  (cytoplasm)
   Genes: ERR2221204.contigs.RAST.CDS.261

36. Anteisopentadecanoyl-lipoteichoic acid synthesis n=24 unlinked D-alanine substituted (TECA3SAI15)
   Anteisopentadecanoyllipoteichoic acid (n=24), linked, unsubstituted + 24 D-alanine + 24 ATP → Anteisopentadecanoyllipoteichoic acid (n=24), linked, D-alanine substituted + 24 AMP + 24 H2O + 24 Diphosphate  (cytoplasm)
   Genes: ERR2221204.contigs.RAST.CDS.261

37. Anteisoheptadecanoyl-lipoteichoic acid synthesis n=24 unlinked D-alanine substituted (TECA3SAI17)
   Anteisoheptadecanoyllipoteichoic acid (n=24), linked, unsubstituted + 24 D-alanine + 24 ATP → Anteisoheptadecanoyllipoteichoic acid (n=24), linked, D-alanine substituted + 24 AMP + 24 H2O + 24 Diphosphate  (cytoplasm)
   Genes: ERR2221204.contigs.RAST.CDS.261

38. Isotetradecanoyl-lipoteichoic acid synthesis n=24 unlinked D-alanine substituted (TECA3SI14)
   24 D-alanine + 24 ATP + Isotetradecanoyllipoteichoic acid (n=24), linked, unsubstituted → 24 AMP + 24 H2O + Isotetradecanoyllipoteichoic acid (n=24), linked, D-alanine substituted + 24 Diphosphate  (cytoplasm)
   Genes: ERR2221204.contigs.RAST.CDS.261

39. Isopentadecanoyl-lipoteichoic acid synthesis n=24 unlinked D-alanine substituted (TECA3SI15)
   24 D-alanine + 24 ATP + Isopentadecanoyllipoteichoic acid (n=24), linked, unsubstituted → 24 AMP + 24 H2O + Isopentadecanoyllipoteichoic acid (n=24), linked, D-alanine substituted + 24 Diphosphate  (cytoplasm)
   Genes: ERR2221204.contigs.RAST.CDS.261

40. Isohexadecanoyl-lipoteichoic acid synthesis n=24 unlinked D-alanine substituted (TECA3SI16)
   24 D-alanine + 24 ATP + Isohexadecanoyllipoteichoic acid (n=24), linked, unsubstituted → 24 AMP + 24 H2O + Isohexadecanoyllipoteichoic acid (n=24), linked, D-alanine substituted + 24 Diphosphate  (cytoplasm)
   Genes: ERR2221204.contigs.RAST.CDS.261

41. Isoheptadecanoyl-lipoteichoic acid synthesis n=24 unlinked D-alanine substituted (TECA3SI17)
   24 D-alanine + 24 ATP + Isoheptadecanoyllipoteichoic acid (n=24), linked, unsubstituted → 24 AMP + 24 H2O + Isoheptadecanoyllipoteichoic acid (n=24), linked, D-alanine substituted + 24 Diphosphate  (cytoplasm)
   Genes: ERR2221204.contigs.RAST.CDS.261

42. UDP-N-acetylenolpyruvoylglucosamine reductase (UAPGR), EC 1.1.1.158
   H+ + NADPH + UDP-N-acetyl-3-O-(1-carboxyvinyl)-D-glucosamine → NADP+ + UDP-N-acetylmuramate  (cytoplasm)
   Genes: ERR2221204.contigs.RAST.CDS.1372

43. UDP-N-acetylmuramoyl-L-alanine synthetase (UAMAS), EC 6.3.2.8
   L-alanine + ATP + UDP-N-acetylmuramate → ADP + H+ + phosphate + UDP-N-acetylmuramoyl-L-alanine  (cytoplasm)
   Genes: ERR2221204.contigs.RAST.CDS.572

44. UDP-N-acetylmuramoyl-L-alanyl-D-glutamate synthetase (UAMAGS), EC 6.3.2.9
   ATP + D-Glutamate + UDP-N-acetylmuramoyl-L-alanine → ADP + H+ + phosphate + UDP-N-acetylmuramoyl-L-alanyl-D-glutamate  (cytoplasm)
   Genes: ERR2221204.contigs.RAST.CDS.521

45. UDP-N-acetylmuramoyl-L-alanyl-D-glutamyl-meso-2,6-diaminopimelate synthetase (UAAGDS), EC 6.3.2.13
   meso-2,6-Diaminoheptanedioate + ATP + UDP-N-acetylmuramoyl-L-alanyl-D-glutamate → ADP + H+ + phosphate + UDP-N-acetylmuramoyl-L-alanyl-D-gamma-glutamyl-meso-2,6-diaminopimelate  (cytoplasm)

46. UDP-N-acetylmuramoyl-L-alanyl-D-glutamyl-meso-2,6-diaminopimeloyl-D-alanyl-D-alanine synthetase (UGMDDS), EC 6.3.2.15
   D-Alanyl-D-alanine + ATP + UDP-N-acetylmuramoyl-L-alanyl-D-gamma-glutamyl-meso-2,6-diaminopimelate → ADP + H+ + phosphate + UDP-N-acetylmuramoyl-L-alanyl-D-glutamyl-meso-2,6-diaminopimeloyl-D-alanyl-D-alanine  (cytoplasm)

47. Undecaprenyl diphosphate synthase (UDCPDPS), EC 2.5.1.31
   Farnesyl diphosphate + 8 Isopentenyl diphosphate → 8 Diphosphate + Undecaprenyl diphosphate  (cytoplasm)
   Genes: ERR2221204.contigs.RAST.CDS.1635